Cardiolipin Biosynthesis CL(i-14:0/i-15:0/20:0/a-21:0) (PW598845)

Organism: Bos taurus
Category: Metabolic
Propagated by homology from PW449752

Summary:
Cardiolipin (CL) is an important component of the inner mitochondrial membrane where it constitutes about 20% of the total lipid composition. It is essential for the optimal function of numerous enzymes that are involved in mitochondrial energy metabolism (Wikipedia). Cardiolipin biosynthesis occurs mainly in the mitochondria, but there also exists an alternative synthesis route for CDP-diacylglycerol that takes place in the endoplasmic reticulum. This second route may supplement this pathway. All membrane-localized enzymes are coloured dark green in the image. First, dihydroxyacetone phosphate (or glycerone phosphate) from glycolysis is used by the cytosolic enzyme glycerol-3-phosphate dehydrogenase [NAD(+)] to synthesize sn-glycerol 3-phosphate. Second, the mitochondrial outer membrane enzyme glycerol-3-phosphate acyltransferase esterifies an acyl-group to the sn-1 position of sn-glycerol 3-phosphate to form 1-acyl-sn-glycerol 3-phosphate (lysophosphatidic acid or LPA). Third, the enzyme 1-acyl-sn-glycerol-3-phosphate acyltransferase converts LPA into phosphatidic acid (PA or 1,2-diacyl-sn-glycerol 3-phosphate) by esterifying an acyl-group to the sn-2 position of the glycerol backbone. PA is then transferred to the inner mitochondrial membrane to continue cardiolipin synthesis. Fourth, magnesium-dependent phosphatidate cytidylyltransferase catalyzes the conversion of PA into CDP-diacylglycerol. Fifth, CDP-diacylglycerol--glycerol-3-phosphate 3-phosphatidyltransferase synthesizes phosphatidylglycerophosphate (PGP). Sixth, phosphatidylglycerophosphatase and protein-tyrosine phosphatase dephosphorylates PGP to form phosphatidylglycerol (PG). Last, cardiolipin synthase catalyzes the synthesis of cardiolipin by transferring a phosphatidyl group from a second CDP-diacylglycerol to PG. It requires a divalent metal cation cofactor.

Proteins:
Glycerol-3-phosphate dehydrogenase [NAD(+)], cytoplasmic (GPD1, Q5EA88); Glycerol-3-phosphate dehydrogenase [NAD(+)], cytoplasmic (GPD1, Q2HJE6); Phosphatidate cytidylyltransferase 2 (CDS2, A0JNC1); CDP-diacylglycerol--glycerol-3-phosphate 3-phosphatidyltransferase, mitochondrial (PGS1, Q2KJ28); Glycerol-3-phosphate acyltransferase; 1-Acyl-sn-glycerol-3-phosphate acyltransferase epsilon; Phosphatidylglycerophosphatase and protein-tyrosine phosphatase 1; Cardiolipin synthase

Genes in the diagram:
GPAM, AGPAT4, PTPMT1, CRLS1

Metabolites:
CDP-DG(i-14:0/i-15:0); Coenzyme A; Cytidine monophosphate; Cytidine triphosphate; Dihydroxyacetone phosphate; Glycerol 3-phosphate; Hydrogen Ion; Isopentadecanoyl-CoA; Isotetradecanoyl-CoA; LysoPA(i-14:0/0:0); NAD; NADH; PA(i-14:0/i-15:0); PG(16:0/16:0); PGP(i-14:0/i-15:0); Phosphate; Pyrophosphate; Water

Reactions among these elements:
1. Dihydroxyacetone phosphate + NADH => Glycerol 3-phosphate + NAD; catalysed by Glycerol-3-phosphate dehydrogenase [NAD(+)], cytoplasmic (GPD1)
2. Isotetradecanoyl-CoA + Glycerol 3-phosphate => Coenzyme A + LysoPA(i-14:0/0:0); catalysed by Glycerol-3-phosphate acyltransferase
3. LysoPA(i-14:0/0:0) + Isopentadecanoyl-CoA => PA(i-14:0/i-15:0) + Coenzyme A; catalysed by 1-Acyl-sn-glycerol-3-phosphate acyltransferase epsilon
4. Cytidine triphosphate + PA(i-14:0/i-15:0) => Pyrophosphate + CDP-DG(i-14:0/i-15:0); catalysed by Phosphatidate cytidylyltransferase 2
5. CDP-DG(i-14:0/i-15:0) + Glycerol 3-phosphate => PGP(i-14:0/i-15:0) + Cytidine monophosphate; catalysed by CDP-diacylglycerol--glycerol-3-phosphate 3-phosphatidyltransferase, mitochondrial